One subsystem of 16bestgem Thalassiosira pseudonana, a genome-scale metabolic model of Thalassiosira pseudonana: 6 reactions and 15 genes.

1. NAD+ phosphohydrolase
   NAD+ + H2O => AMP + β-nicotinamide D-ribonucleotide + 2 H+  (cytosol)
   Genes: THAPSDRAFT_268408

2. probable 5'-nucleotidase
   β-nicotinamide D-ribonucleotide + H2O => 1-(β-D ribofuranosyl)nicotinamide + phosphate  (cytosol)
   Genes: (THAPSDRAFT_34077) or (THAPSDRAFT_25867) or (THAPSDRAFT_3837) or (THAPSDRAFT_32319) or (THAPS_38194) or (THAPSDRAFT_24112 and THAPSDRAFT_4315 and THAPSDRAFT_22124 and THAPSDRAFT_269474)

3. Nicotinamide amidohydrolase
   nicotinamide + H2O => ammonium + nicotinate  (cytosol)
   Genes: THAPSDRAFT_6607

4. Nicotinate D-ribonucleotide:pyrophosphate phosphoribosyltransferase
   nicotinate + 5-phospho-α-D-ribose 1-diphosphate + ATP + H2O => β-nicotinate D-ribonucleotide + diphosphate + ADP + phosphate  (cytosol)
   Genes: THAPSDRAFT_268929

5. ATP:nicotinamide-nucleotide adenylyltransferase
   β-nicotinate D-ribonucleotide + ATP + H+ => nicotinate adenine dinucleotide + diphosphate  (cytosol)
   Genes: (THAPSDRAFT_19541) or (THAPSDRAFT_38925)

6. glutamine-dependent NAD(+) synthetase
   ATP + nicotinate adenine dinucleotide + L-glutamine + H2O => H+ + L-glutamate + AMP + diphosphate + NAD+  (cytosol)
   Genes: THAPS_269255

Genes: THAPS_269255, THAPSDRAFT_268408, THAPSDRAFT_19541, THAPSDRAFT_38925, THAPSDRAFT_6607, THAPSDRAFT_268929, THAPSDRAFT_34077, THAPSDRAFT_25867, THAPSDRAFT_3837, THAPSDRAFT_32319, THAPS_38194, THAPSDRAFT_24112, THAPSDRAFT_4315, THAPSDRAFT_22124, THAPSDRAFT_269474

Subsystem: pyridine nucleotide cycling (plants)